One subsystem of AGORA2 Staphylococcus aureus HI049, a genome-scale metabolic model of Staphylococcus aureus HI049, version 2.01: 17 reactions and 17 genes.

1. ATP phosphoribosyltransferase, EC 2.4.2.17
   ATP + 5-Phospho-alpha-D-ribose 1-diphosphate -> Diphosphate + 1-(5-Phosphoribosyl)-ATP  (cytosol)
   Genes: 1156994.3.2159_1.peg or 1156994.3.2160_2.peg

2. phosphoribosyl-ATP pyrophosphatase, EC 3.6.1.31
   Water + 1-(5-Phosphoribosyl)-ATP -> proton + Diphosphate + 1-(5-Phosphoribosyl)-AMP  (cytosol)
   Genes: 1156994.3.2152_5_4.peg

3. phosphoribosyl-AMP cyclohydrolase, EC 3.5.4.19
   Water + 1-(5-Phosphoribosyl)-AMP -> 1-(5-Phosphoribosyl)-5-[(5-phosphoribosylamino)methylideneamino]imidazole-4-carboxamide  (cytosol)
   Genes: 1156994.3.2152_5_4.peg

4. 1-(5-phosphoribosyl)-5-[(5-phosphoribosylamino)methylideneamino)imidazole-4-carboxamide isomerase, EC 5.3.1.16
   1-(5-Phosphoribosyl)-5-[(5-phosphoribosylamino)methylideneamino]imidazole-4-carboxamide <-> 5-[(5-phospho-1-deoxyribulos-1-ylamino)methylideneamino]-1-(5-phosphoribosyl)imidazole-4-carboxamide  (cytosol)
   Genes: 1156994.3.2154_6.peg

5. Imidazole-glycerol-3-phosphate synthase, EC 2.4.2.-
   L-glutamine + 5-[(5-phospho-1-deoxyribulos-1-ylamino)methylideneamino]-1-(5-phosphoribosyl)imidazole-4-carboxamide -> 5-Amino-1-(5-Phospho-D-ribosyl)imidazole-4-carboxamide + D-erythro-1-(Imidazol-4-yl)glycerol 3-phosphate + L-glutamate + proton  (cytosol)
   Genes: 1156994.3.2155_7.peg

6. imidazoleglycerol-phosphate dehydratase, EC 4.2.1.19
   D-erythro-1-(Imidazol-4-yl)glycerol 3-phosphate -> Water + 3-(Imidazol-4-yl)-2-oxopropyl phosphate  (cytosol)
   Genes: 1156994.3.2156_8.peg

7. Histidinol-phosphate aminotransferase (EC 2.6.1.9)
   2-Oxoglutarate + L-Histidinol phosphate <-> L-glutamate + 3-(Imidazol-4-yl)-2-oxopropyl phosphate  (cytosol)
   Genes: SUQ_RS14990 and SUQ_RS05355

8. histidinol-phosphatase, EC 3.1.3.15
   Water + L-Histidinol phosphate -> L-Histidinol + hydrogenphosphate  (cytosol)

9. histidinol dehydrogenase, EC 1.1.1.23
   Water + L-Histidinol + 2 Nicotinamide adenine dinucleotide -> 3 proton + L-histidine + 2 Nicotinamide adenine dinucleotide - reduced  (cytosol)
   Genes: 1156994.3.2158_15.peg

10. Histidase, EC 4.3.1.3
   L-histidine -> Ammonium + Urocanate  (cytosol)
   Genes: SUQ_RS15220

11. Urocanase, EC 4.2.1.49
   Water + Urocanate -> 4-Imidazolone-5-propanoate  (cytosol)
   Genes: SUQ_RS13300

12. Imidazolonepropionase, EC 3.5.2.7
   4-Imidazolone-5-propanoate + Water -> N-Formimidoyl-L-glutamate + proton  (cytosol)
   Genes: SUQ_RS13295

13. formimidoylglutamase, EC 3.5.3.8
   N-Formimidoyl-L-glutamate + Water + proton -> Formamide + L-glutamate  (cytosol)
   Genes: SUQ_RS13315

14. L-histidinol:NAD+ oxidoreductase
   L-Histidinol + Nicotinamide adenine dinucleotide <-> proton + L-Histidinal + Nicotinamide adenine dinucleotide - reduced  (cytosol)
   Genes: SUQ_RS14995

15. L-histidinal:NAD+ oxidoreductase
   Water + L-Histidinal + Nicotinamide adenine dinucleotide -> 2 proton + L-histidine + Nicotinamide adenine dinucleotide - reduced  (cytosol)
   Genes: SUQ_RS14995

16. Imidazole Acetaldeyde Dehydrogenase, EC 1.2.1.3
   Water + imidazole-4-acetaldehyde + Nicotinamide adenine dinucleotide -> 2 proton + imidazol-4-ylacetate + Nicotinamide adenine dinucleotide - reduced  (cytosol)
   Genes: SUQ_RS11350 or SUQ_RS12260

17. iad[c] amidohydrolase, EC 3.5.1.4
   Water + Indole-3-acetamide -> indole-3-acetate + Ammonium  (cytosol)
   Genes: SUQ_RS11810

Genes: 1156994.3.2159_1.peg, 1156994.3.2160_2.peg, SUQ_RS13315, SUQ_RS15220, 1156994.3.2158_15.peg, SUQ_RS14995, SUQ_RS14990, SUQ_RS05355, 1156994.3.2155_7.peg, 1156994.3.2156_8.peg, SUQ_RS11350, SUQ_RS12260, SUQ_RS11810, SUQ_RS13295, 1156994.3.2152_5_4.peg, 1156994.3.2154_6.peg, SUQ_RS13300

Subsystem: Histidine metabolism